Pathway: Metabolic pathways - Acinonyx jubatus (cheetah) (part 1 of 14)
KEGG pathway aju01100
Organism: Acinonyx jubatus (cheetah) (Eukaryotes > Animals > Mammals > Carnivora)
Derived from the reference map by orthology, which does not show that the pathway is active here.
Class: Pathway map

Fatty acid biosynthesis, elongation (module M00083, complete in this genome)
1) Acetyl-[acyl-carrier protein] + Malonyl-[acyl-carrier protein] <=> Acetoacetyl-[acp]. Acetyl-[acyl-carrier protein] + Malonyl-[acyl-carrier protein] <=> Acetoacetyl-[acp] + CO2 + Acyl-carrier protein (R04355, EC 2.3.1.179, 2.3.1.85). Catalysed by fatty acid synthase, animal type: FASN (106986313); 3-oxoacyl-[acyl-carrier-protein] synthase II: OXSM (106988247).
2) Acetoacetyl-[acp] <=> (3R)-3-Hydroxybutanoyl-[acyl-carrier protein]. (3R)-3-Hydroxybutanoyl-[acyl-carrier protein] + NADP+ <=> Acetoacetyl-[acp] + NADPH + H+ (R04533, EC 2.3.1.85, 1.1.1.-). Catalysed by fatty acid synthase, animal type: FASN; carbonyl reductase 4 / 3-oxoacyl-[acyl-carrier protein] reductase beta subunit: CBR4 (106988794).
3) (3R)-3-Hydroxybutanoyl-[acyl-carrier protein] <=> But-2-enoyl-[acyl-carrier protein]. (3R)-3-Hydroxybutanoyl-[acyl-carrier protein] <=> But-2-enoyl-[acyl-carrier protein] + H2O (R04428, EC 2.3.1.85, 4.2.1.-). Catalysed by fatty acid synthase, animal type: FASN; 3-hydroxyacyl-thioester dehydratase, animal type: HTD2 (106968840).
4) But-2-enoyl-[acyl-carrier protein] <=> Butyryl-[acp]. Butyryl-[acp] + NADP+ <=> But-2-enoyl-[acyl-carrier protein] + NADPH + H+ (R04430, EC 2.3.1.85, 1.3.1.-). Catalysed by fatty acid synthase, animal type: FASN; mitochondrial enoyl-[acyl-carrier protein] reductase / trans-2-enoyl-CoA reductase: MECR (106970375).
5) Butyryl-[acp] + Malonyl-[acyl-carrier protein] <=> 3-Oxohexanoyl-[acp]. Butyryl-[acp] + Malonyl-[acyl-carrier protein] <=> 3-Oxohexanoyl-[acp] + CO2 + Acyl-carrier protein (R04952, EC 2.3.1.179, 2.3.1.85). Catalysed by fatty acid synthase, animal type: FASN; 3-oxoacyl-[acyl-carrier-protein] synthase II: OXSM.
6) 3-Oxohexanoyl-[acp] <=> (3R)-3-Hydroxyhexanoyl-[acyl-carrier protein]. (3R)-3-Hydroxyhexanoyl-[acyl-carrier protein] + NADP+ <=> 3-Oxohexanoyl-[acp] + NADPH + H+ (R04953, EC 2.3.1.85, 1.1.1.-). Catalysed by fatty acid synthase, animal type: FASN; carbonyl reductase 4 / 3-oxoacyl-[acyl-carrier protein] reductase beta subunit: CBR4.
7) (3R)-3-Hydroxyhexanoyl-[acyl-carrier protein] <=> trans-Hex-2-enoyl-[acp]. (3R)-3-Hydroxyhexanoyl-[acyl-carrier protein] <=> trans-Hex-2-enoyl-[acp] + H2O (R04954, EC 2.3.1.85, 4.2.1.-). Catalysed by fatty acid synthase, animal type: FASN; 3-hydroxyacyl-thioester dehydratase, animal type: HTD2.
8) trans-Hex-2-enoyl-[acp] <=> Hexanoyl-[acp]. Hexanoyl-[acp] + NADP+ <=> trans-Hex-2-enoyl-[acp] + NADPH + H+ (R04956, EC 2.3.1.85, 1.3.1.-). Catalysed by fatty acid synthase, animal type: FASN; mitochondrial enoyl-[acyl-carrier protein] reductase / trans-2-enoyl-CoA reductase: MECR.
9) Hexanoyl-[acp] + Malonyl-[acyl-carrier protein] <=> 3-Oxooctanoyl-[acp]. Hexanoyl-[acp] + Malonyl-[acyl-carrier protein] <=> 3-Oxooctanoyl-[acp] + CO2 + Acyl-carrier protein (R04957, EC 2.3.1.179, 2.3.1.85). Catalysed by fatty acid synthase, animal type: FASN; 3-oxoacyl-[acyl-carrier-protein] synthase II: OXSM.
10) 3-Oxooctanoyl-[acp] <=> (3R)-3-Hydroxyoctanoyl-[acyl-carrier protein]. (3R)-3-Hydroxyoctanoyl-[acyl-carrier protein] + NADP+ <=> 3-Oxooctanoyl-[acp] + NADPH + H+ (R04536, EC 2.3.1.85, 1.1.1.-). Catalysed by fatty acid synthase, animal type: FASN; carbonyl reductase 4 / 3-oxoacyl-[acyl-carrier protein] reductase beta subunit: CBR4.
11) (3R)-3-Hydroxyoctanoyl-[acyl-carrier protein] <=> trans-Oct-2-enoyl-[acp]. (3R)-3-Hydroxyoctanoyl-[acyl-carrier protein] <=> trans-Oct-2-enoyl-[acp] + H2O (R04537, EC 2.3.1.85, 4.2.1.-). Catalysed by fatty acid synthase, animal type: FASN; 3-hydroxyacyl-thioester dehydratase, animal type: HTD2.
12) trans-Oct-2-enoyl-[acp] <=> Octanoyl-[acp]. Octanoyl-[acp] + NADP+ <=> trans-Oct-2-enoyl-[acp] + NADPH + H+ (R04959, EC 2.3.1.85, 1.3.1.-). Catalysed by fatty acid synthase, animal type: FASN; mitochondrial enoyl-[acyl-carrier protein] reductase / trans-2-enoyl-CoA reductase: MECR.
13) Octanoyl-[acp] + Malonyl-[acyl-carrier protein] <=> 3-Oxodecanoyl-[acp]. Octanoyl-[acp] + Malonyl-[acyl-carrier protein] <=> 3-Oxodecanoyl-[acp] + CO2 + Acyl-carrier protein (R04960, EC 2.3.1.179, 2.3.1.85). Catalysed by fatty acid synthase, animal type: FASN; 3-oxoacyl-[acyl-carrier-protein] synthase II: OXSM.
14) 3-Oxodecanoyl-[acp] <=> (3R)-3-Hydroxydecanoyl-[acyl-carrier protein]. (3R)-3-Hydroxydecanoyl-[acyl-carrier protein] + NADP+ <=> 3-Oxodecanoyl-[acp] + NADPH (R04534, EC 2.3.1.85, 1.1.1.-). Catalysed by fatty acid synthase, animal type: FASN; carbonyl reductase 4 / 3-oxoacyl-[acyl-carrier protein] reductase beta subunit: CBR4.
15) (3R)-3-Hydroxydecanoyl-[acyl-carrier protein] <=> trans-Dec-2-enoyl-[acp]. (3R)-3-Hydroxydecanoyl-[acyl-carrier protein] <=> trans-Dec-2-enoyl-[acp] + H2O (R04535, EC 2.3.1.85, 4.2.1.-). Catalysed by fatty acid synthase, animal type: FASN; 3-hydroxyacyl-thioester dehydratase, animal type: HTD2.
16) trans-Dec-2-enoyl-[acp] <=> Decanoyl-[acp]. Decanoyl-[acp] + NADP+ <=> trans-Dec-2-enoyl-[acp] + NADPH + H+ (R04962, EC 2.3.1.85, 1.3.1.-). Catalysed by fatty acid synthase, animal type: FASN; mitochondrial enoyl-[acyl-carrier protein] reductase / trans-2-enoyl-CoA reductase: MECR.
17) Decanoyl-[acp] + Malonyl-[acyl-carrier protein] <=> 3-Oxododecanoyl-[acp]. Decanoyl-[acp] + Malonyl-[acyl-carrier protein] <=> 3-Oxododecanoyl-[acp] + CO2 + Acyl-carrier protein (R04963, EC 2.3.1.179, 2.3.1.85). Catalysed by fatty acid synthase, animal type: FASN; 3-oxoacyl-[acyl-carrier-protein] synthase II: OXSM.
18) 3-Oxododecanoyl-[acp] <=> (3R)-3-Hydroxydodecanoyl-[acyl-carrier protein]. (3R)-3-Hydroxydodecanoyl-[acyl-carrier protein] + NADP+ <=> 3-Oxododecanoyl-[acp] + NADPH + H+ (R04964, EC 2.3.1.85, 1.1.1.-). Catalysed by fatty acid synthase, animal type: FASN; carbonyl reductase 4 / 3-oxoacyl-[acyl-carrier protein] reductase beta subunit: CBR4.
19) (3R)-3-Hydroxydodecanoyl-[acyl-carrier protein] <=> trans-Dodec-2-enoyl-[acp]. (3R)-3-Hydroxydodecanoyl-[acyl-carrier protein] <=> trans-Dodec-2-enoyl-[acp] + H2O (R04965, EC 2.3.1.85, 4.2.1.-). Catalysed by fatty acid synthase, animal type: FASN; 3-hydroxyacyl-thioester dehydratase, animal type: HTD2.
20) trans-Dodec-2-enoyl-[acp] <=> Dodecanoyl-[acyl-carrier protein]. Dodecanoyl-[acyl-carrier protein] + NADP+ <=> trans-Dodec-2-enoyl-[acp] + NADPH + H+ (R04725, EC 2.3.1.85, 1.3.1.-). Catalysed by fatty acid synthase, animal type: FASN; mitochondrial enoyl-[acyl-carrier protein] reductase / trans-2-enoyl-CoA reductase: MECR.
21) Dodecanoyl-[acyl-carrier protein] + Malonyl-[acyl-carrier protein] <=> 3-Oxotetradecanoyl-[acp]. Dodecanoyl-[acyl-carrier protein] + Malonyl-[acyl-carrier protein] <=> 3-Oxotetradecanoyl-[acp] + CO2 + Acyl-carrier protein (R04726, EC 2.3.1.179, 2.3.1.85). Catalysed by fatty acid synthase, animal type: FASN; 3-oxoacyl-[acyl-carrier-protein] synthase II: OXSM.
22) 3-Oxotetradecanoyl-[acp] <=> (3R)-3-Hydroxytetradecanoyl-[acyl-carrier protein]. (3R)-3-Hydroxytetradecanoyl-[acyl-carrier protein] + NADP+ <=> 3-Oxotetradecanoyl-[acp] + NADPH + H+ (R04566, EC 2.3.1.85, 1.1.1.-). Catalysed by fatty acid synthase, animal type: FASN; carbonyl reductase 4 / 3-oxoacyl-[acyl-carrier protein] reductase beta subunit: CBR4.
23) (3R)-3-Hydroxytetradecanoyl-[acyl-carrier protein] <=> trans-Tetradec-2-enoyl-[acp]. (3R)-3-Hydroxytetradecanoyl-[acyl-carrier protein] <=> trans-Tetradec-2-enoyl-[acp] + H2O (R04568, EC 2.3.1.85, 4.2.1.-). Catalysed by fatty acid synthase, animal type: FASN; 3-hydroxyacyl-thioester dehydratase, animal type: HTD2.
24) trans-Tetradec-2-enoyl-[acp] <=> Tetradecanoyl-[acp]. Tetradecanoyl-[acp] + NADP+ <=> trans-Tetradec-2-enoyl-[acp] + NADPH + H+ (R04967, EC 2.3.1.85, 1.3.1.-). Catalysed by fatty acid synthase, animal type: FASN; mitochondrial enoyl-[acyl-carrier protein] reductase / trans-2-enoyl-CoA reductase: MECR.
25) Tetradecanoyl-[acp] + Malonyl-[acyl-carrier protein] <=> 3-Oxohexadecanoyl-[acp]. Tetradecanoyl-[acp] + Malonyl-[acyl-carrier protein] <=> 3-Oxohexadecanoyl-[acp] + CO2 + Acyl-carrier protein (R04968, EC 2.3.1.179, 2.3.1.85). Catalysed by fatty acid synthase, animal type: FASN; 3-oxoacyl-[acyl-carrier-protein] synthase II: OXSM.
26) 3-Oxohexadecanoyl-[acp] <=> (3R)-3-Hydroxypalmitoyl-[acyl-carrier protein]. (3R)-3-Hydroxypalmitoyl-[acyl-carrier protein] + NADP+ <=> 3-Oxohexadecanoyl-[acp] + NADPH + H+ (R04543, EC 2.3.1.85, 1.1.1.-). Catalysed by fatty acid synthase, animal type: FASN; carbonyl reductase 4 / 3-oxoacyl-[acyl-carrier protein] reductase beta subunit: CBR4.
27) (3R)-3-Hydroxypalmitoyl-[acyl-carrier protein] <=> trans-Hexadec-2-enoyl-[acp]. (3R)-3-Hydroxypalmitoyl-[acyl-carrier protein] <=> trans-Hexadec-2-enoyl-[acp] + H2O (R04544, EC 2.3.1.85, 4.2.1.-). Catalysed by fatty acid synthase, animal type: FASN; 3-hydroxyacyl-thioester dehydratase, animal type: HTD2.
28) trans-Hexadec-2-enoyl-[acp] <=> Hexadecanoyl-[acp]. Hexadecanoyl-[acp] + NADP+ <=> trans-Hexadec-2-enoyl-[acp] + NADPH + H+ (R04970, EC 2.3.1.85, 1.3.1.-). Catalysed by fatty acid synthase, animal type: FASN; mitochondrial enoyl-[acyl-carrier protein] reductase / trans-2-enoyl-CoA reductase: MECR.

beta-Oxidation (module M00087, complete in this genome)
1) Palmitoyl-CoA <=> trans-Hexadec-2-enoyl-CoA. Palmitoyl-CoA + FAD <=> trans-Hexadec-2-enoyl-CoA + FADH2 (R01279, EC 1.3.3.6, 1.3.8.7, 1.3.8.8, 1.3.8.9). Catalysed by acyl-CoA oxidase: ACOX3 (106982705), ACOX1 (106987755); acyl-CoA dehydrogenase: ACADM (106979047); long-chain-acyl-CoA dehydrogenase: ACADL (106984776); very long chain acyl-CoA dehydrogenase: ACADVL (106972414).
2) trans-Hexadec-2-enoyl-CoA <=> (S)-3-Hydroxyhexadecanoyl-CoA. (S)-3-Hydroxyhexadecanoyl-CoA <=> trans-Hexadec-2-enoyl-CoA + H2O (R04738, EC 4.2.1.17). Catalysed by enoyl-CoA hydratase: ECHS1 (106987505); enoyl-CoA hydratase / 3-hydroxyacyl-CoA dehydrogenase / 3,2-trans-enoyl-CoA isomerase: EHHADH (106967987); enoyl-CoA hydratase / long-chain 3-hydroxyacyl-CoA dehydrogenase: HADHA (106967830).
3) (S)-3-Hydroxyhexadecanoyl-CoA <=> 3-Oxopalmitoyl-CoA. (S)-3-Hydroxyhexadecanoyl-CoA + NAD+ <=> 3-Oxopalmitoyl-CoA + NADH + H+ (R04737, EC 1.1.1.211, 1.1.1.35). Catalysed by 3-hydroxyacyl-CoA dehydrogenase: HADH (106983658); enoyl-CoA hydratase / 3-hydroxyacyl-CoA dehydrogenase / 3,2-trans-enoyl-CoA isomerase: EHHADH; enoyl-CoA hydratase / long-chain 3-hydroxyacyl-CoA dehydrogenase: HADHA.
4) 3-Oxopalmitoyl-CoA <=> Tetradecanoyl-CoA + Acetyl-CoA. Tetradecanoyl-CoA + Acetyl-CoA <=> CoA + 3-Oxopalmitoyl-CoA (R03991, EC 2.3.1.16). Catalysed by acetyl-CoA acyltransferase 2: ACAA2 (106974956); acetyl-CoA acyltransferase: HADHB (106967831); acetyl-CoA acyltransferase 1: ACAA1 (106966644).
5) Tetradecanoyl-CoA <=> trans-Tetradec-2-enoyl-CoA. Tetradecanoyl-CoA + FAD <=> trans-Tetradec-2-enoyl-CoA + FADH2 (R03990, EC 1.3.3.6, 1.3.8.7, 1.3.8.8, 1.3.8.9). Catalysed by acyl-CoA oxidase: ACOX3, ACOX1; acyl-CoA dehydrogenase: ACADM; long-chain-acyl-CoA dehydrogenase: ACADL; very long chain acyl-CoA dehydrogenase: ACADVL.
6) trans-Tetradec-2-enoyl-CoA <=> (S)-3-Hydroxytetradecanoyl-CoA. (S)-3-Hydroxytetradecanoyl-CoA <=> trans-Tetradec-2-enoyl-CoA + H2O (R04740, EC 4.2.1.17). Catalysed by enoyl-CoA hydratase: ECHS1; enoyl-CoA hydratase / 3-hydroxyacyl-CoA dehydrogenase / 3,2-trans-enoyl-CoA isomerase: EHHADH; enoyl-CoA hydratase / long-chain 3-hydroxyacyl-CoA dehydrogenase: HADHA.
7) (S)-3-Hydroxytetradecanoyl-CoA <=> 3-Oxotetradecanoyl-CoA. (S)-3-Hydroxytetradecanoyl-CoA + NAD+ <=> 3-Oxotetradecanoyl-CoA + NADH (R04739, EC 1.1.1.211, 1.1.1.35). Catalysed by 3-hydroxyacyl-CoA dehydrogenase: HADH; enoyl-CoA hydratase / 3-hydroxyacyl-CoA dehydrogenase / 3,2-trans-enoyl-CoA isomerase: EHHADH; enoyl-CoA hydratase / long-chain 3-hydroxyacyl-CoA dehydrogenase: HADHA.
8) 3-Oxotetradecanoyl-CoA <=> Lauroyl-CoA + Acetyl-CoA. Lauroyl-CoA + Acetyl-CoA <=> CoA + 3-Oxotetradecanoyl-CoA (R03858, EC 2.3.1.16). Catalysed by acetyl-CoA acyltransferase 2: ACAA2; acetyl-CoA acyltransferase: HADHB; acetyl-CoA acyltransferase 1: ACAA1.
9) Lauroyl-CoA <=> 2-trans-Dodecenoyl-CoA. Lauroyl-CoA + FAD <=> 2-trans-Dodecenoyl-CoA + FADH2 (R03857, EC 1.3.3.6, 1.3.8.7, 1.3.8.8). Catalysed by acyl-CoA oxidase: ACOX3, ACOX1; acyl-CoA dehydrogenase: ACADM; long-chain-acyl-CoA dehydrogenase: ACADL.
10) 2-trans-Dodecenoyl-CoA <=> (S)-3-Hydroxydodecanoyl-CoA. (S)-3-Hydroxydodecanoyl-CoA <=> 2-trans-Dodecenoyl-CoA + H2O (R04170, EC 4.2.1.17). Catalysed by enoyl-CoA hydratase: ECHS1; enoyl-CoA hydratase / 3-hydroxyacyl-CoA dehydrogenase / 3,2-trans-enoyl-CoA isomerase: EHHADH; enoyl-CoA hydratase / long-chain 3-hydroxyacyl-CoA dehydrogenase: HADHA.
11) (S)-3-Hydroxydodecanoyl-CoA <=> 3-Oxododecanoyl-CoA. (S)-3-Hydroxydodecanoyl-CoA + NAD+ <=> 3-Oxododecanoyl-CoA + NADH + H+ (R04741, EC 1.1.1.211, 1.1.1.35). Catalysed by 3-hydroxyacyl-CoA dehydrogenase: HADH; enoyl-CoA hydratase / 3-hydroxyacyl-CoA dehydrogenase / 3,2-trans-enoyl-CoA isomerase: EHHADH; enoyl-CoA hydratase / long-chain 3-hydroxyacyl-CoA dehydrogenase: HADHA.
12) 3-Oxododecanoyl-CoA <=> Decanoyl-CoA + Acetyl-CoA. Decanoyl-CoA + Acetyl-CoA <=> CoA + 3-Oxododecanoyl-CoA (R04742, EC 2.3.1.16). Catalysed by acetyl-CoA acyltransferase 2: ACAA2; acetyl-CoA acyltransferase: HADHB; acetyl-CoA acyltransferase 1: ACAA1.
13) Decanoyl-CoA <=> trans-Dec-2-enoyl-CoA. Decanoyl-CoA + FAD <=> trans-Dec-2-enoyl-CoA + FADH2 (R04754, EC 1.3.3.6, 1.3.8.7, 1.3.8.8). Catalysed by acyl-CoA oxidase: ACOX3, ACOX1; acyl-CoA dehydrogenase: ACADM; long-chain-acyl-CoA dehydrogenase: ACADL.
14) trans-Dec-2-enoyl-CoA <=> (S)-Hydroxydecanoyl-CoA. (S)-Hydroxydecanoyl-CoA <=> trans-Dec-2-enoyl-CoA + H2O (R04744, EC 4.2.1.17). Catalysed by enoyl-CoA hydratase: ECHS1; enoyl-CoA hydratase / 3-hydroxyacyl-CoA dehydrogenase / 3,2-trans-enoyl-CoA isomerase: EHHADH; enoyl-CoA hydratase / long-chain 3-hydroxyacyl-CoA dehydrogenase: HADHA.
15) (S)-Hydroxydecanoyl-CoA <=> 3-Oxodecanoyl-CoA. (S)-Hydroxydecanoyl-CoA + NAD+ <=> 3-Oxodecanoyl-CoA + NADH + H+ (R04743, EC 1.1.1.211, 1.1.1.35). Catalysed by 3-hydroxyacyl-CoA dehydrogenase: HADH; enoyl-CoA hydratase / 3-hydroxyacyl-CoA dehydrogenase / 3,2-trans-enoyl-CoA isomerase: EHHADH; enoyl-CoA hydratase / long-chain 3-hydroxyacyl-CoA dehydrogenase: HADHA.
16) 3-Oxodecanoyl-CoA <=> Octanoyl-CoA + Acetyl-CoA. Octanoyl-CoA + Acetyl-CoA <=> CoA + 3-Oxodecanoyl-CoA (R03778, EC 2.3.1.16). Catalysed by acetyl-CoA acyltransferase 2: ACAA2; acetyl-CoA acyltransferase: HADHB; acetyl-CoA acyltransferase 1: ACAA1.
17) Octanoyl-CoA <=> trans-Oct-2-enoyl-CoA. Octanoyl-CoA + FAD <=> trans-Oct-2-enoyl-CoA + FADH2 (R03777, EC 1.3.3.6, 1.3.8.7, 1.3.8.8). Catalysed by acyl-CoA oxidase: ACOX3, ACOX1; acyl-CoA dehydrogenase: ACADM; long-chain-acyl-CoA dehydrogenase: ACADL.
18) trans-Oct-2-enoyl-CoA <=> (S)-3-Hydroxyoctanoyl-CoA. (S)-3-Hydroxyoctanoyl-CoA <=> trans-Oct-2-enoyl-CoA + H2O (R04746, EC 4.2.1.17). Catalysed by enoyl-CoA hydratase: ECHS1; enoyl-CoA hydratase / 3-hydroxyacyl-CoA dehydrogenase / 3,2-trans-enoyl-CoA isomerase: EHHADH; enoyl-CoA hydratase / long-chain 3-hydroxyacyl-CoA dehydrogenase: HADHA.
19) (S)-3-Hydroxyoctanoyl-CoA <=> 3-Oxooctanoyl-CoA. (S)-3-Hydroxyoctanoyl-CoA + NAD+ <=> 3-Oxooctanoyl-CoA + NADH + H+ (R04745, EC 1.1.1.211, 1.1.1.35). Catalysed by 3-hydroxyacyl-CoA dehydrogenase: HADH; enoyl-CoA hydratase / 3-hydroxyacyl-CoA dehydrogenase / 3,2-trans-enoyl-CoA isomerase: EHHADH; enoyl-CoA hydratase / long-chain 3-hydroxyacyl-CoA dehydrogenase: HADHA.
20) 3-Oxooctanoyl-CoA <=> Hexanoyl-CoA + Acetyl-CoA. Hexanoyl-CoA + Acetyl-CoA <=> CoA + 3-Oxooctanoyl-CoA (R04747, EC 2.3.1.16). Catalysed by acetyl-CoA acyltransferase 2: ACAA2; acetyl-CoA acyltransferase: HADHB; acetyl-CoA acyltransferase 1: ACAA1.
21) Hexanoyl-CoA <=> trans-Hex-2-enoyl-CoA. Hexanoyl-CoA + FAD <=> trans-Hex-2-enoyl-CoA + FADH2 (R04751, EC 1.3.3.6, 1.3.8.1, 1.3.8.5, 1.3.8.7, 1.3.8.8). Catalysed by acyl-CoA oxidase: ACOX3, ACOX1; butyryl-CoA dehydrogenase: ACADS (106971681); acyl-CoA dehydrogenase: ACADM; long-chain-acyl-CoA dehydrogenase: ACADL; short-chain 2-methylacyl-CoA dehydrogenase: ACADSB (106969392).
22) trans-Hex-2-enoyl-CoA <=> (S)-Hydroxyhexanoyl-CoA. (S)-Hydroxyhexanoyl-CoA <=> trans-Hex-2-enoyl-CoA + H2O (R04749, EC 4.2.1.17). Catalysed by enoyl-CoA hydratase: ECHS1; enoyl-CoA hydratase / 3-hydroxyacyl-CoA dehydrogenase / 3,2-trans-enoyl-CoA isomerase: EHHADH; enoyl-CoA hydratase / long-chain 3-hydroxyacyl-CoA dehydrogenase: HADHA.
23) (S)-Hydroxyhexanoyl-CoA <=> 3-Oxohexanoyl-CoA. (S)-Hydroxyhexanoyl-CoA + NAD+ <=> 3-Oxohexanoyl-CoA + NADH + H+ (R04748, EC 1.1.1.211, 1.1.1.35). Catalysed by 3-hydroxyacyl-CoA dehydrogenase: HADH; enoyl-CoA hydratase / 3-hydroxyacyl-CoA dehydrogenase / 3,2-trans-enoyl-CoA isomerase: EHHADH; enoyl-CoA hydratase / long-chain 3-hydroxyacyl-CoA dehydrogenase: HADHA.
24) 3-Oxohexanoyl-CoA <=> Butanoyl-CoA + Acetyl-CoA. Acetyl-CoA + Butanoyl-CoA <=> CoA + 3-Oxohexanoyl-CoA (R01177, EC 2.3.1.16, 2.3.1.9). Catalysed by acetyl-CoA C-acetyltransferase: ACAT2 (106965976), ACAT1 (106984344); acetyl-CoA acyltransferase 2: ACAA2; acetyl-CoA acyltransferase: HADHB; acetyl-CoA acyltransferase 1: ACAA1.
25) Butanoyl-CoA <=> Crotonoyl-CoA. Butanoyl-CoA + FAD <=> FADH2 + Crotonoyl-CoA (R01175, EC 1.3.3.6, 1.3.8.1, 1.3.8.7). Catalysed by acyl-CoA oxidase: ACOX3, ACOX1; butyryl-CoA dehydrogenase: ACADS; acyl-CoA dehydrogenase: ACADM; short-chain 2-methylacyl-CoA dehydrogenase: ACADSB.
26) Crotonoyl-CoA <=> (S)-3-Hydroxybutanoyl-CoA. (S)-3-Hydroxybutanoyl-CoA <=> Crotonoyl-CoA + H2O (R03026, EC 4.2.1.17). Catalysed by enoyl-CoA hydratase: ECHS1; enoyl-CoA hydratase / 3-hydroxyacyl-CoA dehydrogenase / 3,2-trans-enoyl-CoA isomerase: EHHADH; enoyl-CoA hydratase / long-chain 3-hydroxyacyl-CoA dehydrogenase: HADHA.
27) (S)-3-Hydroxybutanoyl-CoA <=> Acetoacetyl-CoA. (S)-3-Hydroxybutanoyl-CoA + NAD+ <=> Acetoacetyl-CoA + NADH + H+ (R01975, EC 1.1.1.35). Catalysed by 3-hydroxyacyl-CoA dehydrogenase: HADH; enoyl-CoA hydratase / 3-hydroxyacyl-CoA dehydrogenase / 3,2-trans-enoyl-CoA isomerase: EHHADH.
28) Acetoacetyl-CoA <=> Acetyl-CoA. 2 Acetyl-CoA <=> CoA + Acetoacetyl-CoA (R00238, EC 2.3.1.16, 2.3.1.9). Catalysed by acetyl-CoA C-acetyltransferase: ACAT2, ACAT1; acetyl-CoA acyltransferase 2: ACAA2; acetyl-CoA acyltransferase: HADHB; acetyl-CoA acyltransferase 1: ACAA1.

Fatty acid elongation in mitochondria (module M00085, complete in this genome)
1) Acyl-CoA + Acetyl-CoA => 3-Oxoacyl-CoA. Acyl-CoA + Acetyl-CoA <=> CoA + 3-Oxoacyl-CoA (R00391, EC 2.3.1.16). Catalysed by acetyl-CoA acyltransferase 2: ACAA2; acetyl-CoA acyltransferase: HADHB.
2) 3-Oxoacyl-CoA => (3S)-3-Hydroxyacyl-CoA. (3S)-3-Hydroxyacyl-CoA + NAD+ <=> 3-Oxoacyl-CoA + NADH + H+ (R01778, EC 1.1.1.211, 1.1.1.35). Catalysed by 3-hydroxyacyl-CoA dehydrogenase: HADH; enoyl-CoA hydratase / long-chain 3-hydroxyacyl-CoA dehydrogenase: HADHA.
3) (3S)-3-Hydroxyacyl-CoA => trans-2,3-Dehydroacyl-CoA. (3S)-3-Hydroxyacyl-CoA <=> trans-2,3-Dehydroacyl-CoA + H2O (R02685, EC 4.2.1.17). Catalysed by enoyl-CoA hydratase: ECHS1; enoyl-CoA hydratase / long-chain 3-hydroxyacyl-CoA dehydrogenase: HADHA.
4) trans-2,3-Dehydroacyl-CoA => Acyl-CoA. Acyl-CoA + NADP+ <=> trans-2,3-Dehydroacyl-CoA + NADPH + H+ (R07162, EC 1.3.1.38). Catalysed by mitochondrial enoyl-[acyl-carrier protein] reductase / trans-2-enoyl-CoA reductase: MECR.
5) From the substrate of step 1: Butanoyl-CoA + Acetyl-CoA <=> 3-Oxohexanoyl-CoA. Reaction R01177 (ACAT2, ACAT1, ACAA2, HADHB, ACAA1), as in step 24 of module M00087.
6) 3-Oxohexanoyl-CoA <=> (S)-Hydroxyhexanoyl-CoA. Reaction R04748 (HADH, EHHADH, HADHA), as in step 23 of module M00087.
7) (S)-Hydroxyhexanoyl-CoA <=> trans-Hex-2-enoyl-CoA. Reaction R04749 (ECHS1, EHHADH, HADHA), as in step 22 of module M00087.
8) trans-Hex-2-enoyl-CoA <=> Hexanoyl-CoA. trans-Hex-2-enoyl-CoA + NADPH + H+ <=> Hexanoyl-CoA + NADP+ (R06985, EC 1.3.1.38). Catalysed by mitochondrial enoyl-[acyl-carrier protein] reductase / trans-2-enoyl-CoA reductase: MECR.
9) Hexanoyl-CoA + Acetyl-CoA <=> 3-Oxooctanoyl-CoA. Reaction R04747 (ACAA2, HADHB, ACAA1), as in step 20 of module M00087.
10) 3-Oxooctanoyl-CoA <=> (S)-3-Hydroxyoctanoyl-CoA. Reaction R04745 (HADH, EHHADH, HADHA), as in step 19 of module M00087.
11) (S)-3-Hydroxyoctanoyl-CoA <=> trans-Oct-2-enoyl-CoA. Reaction R04746 (ECHS1, EHHADH, HADHA), as in step 18 of module M00087.
12) trans-Oct-2-enoyl-CoA <=> Octanoyl-CoA. Octanoyl-CoA + NADP+ <=> trans-Oct-2-enoyl-CoA + NADPH + H+ (R03776, EC 1.3.1.38). Catalysed by mitochondrial enoyl-[acyl-carrier protein] reductase / trans-2-enoyl-CoA reductase: MECR.
13) Octanoyl-CoA + Acetyl-CoA <=> 3-Oxodecanoyl-CoA. Reaction R03778 (ACAA2, HADHB, ACAA1), as in step 16 of module M00087.
14) 3-Oxodecanoyl-CoA <=> (S)-Hydroxydecanoyl-CoA. Reaction R04743 (HADH, EHHADH, HADHA), as in step 15 of module M00087.
15) (S)-Hydroxydecanoyl-CoA <=> trans-Dec-2-enoyl-CoA. Reaction R04744 (ECHS1, EHHADH, HADHA), as in step 14 of module M00087.
16) trans-Dec-2-enoyl-CoA <=> Decanoyl-CoA. Decanoyl-CoA + NADP+ <=> trans-Dec-2-enoyl-CoA + NADPH + H+ (R04753, EC 1.3.1.38). Catalysed by mitochondrial enoyl-[acyl-carrier protein] reductase / trans-2-enoyl-CoA reductase: MECR.
17) Decanoyl-CoA + Acetyl-CoA <=> 3-Oxododecanoyl-CoA. Reaction R04742 (ACAA2, HADHB, ACAA1), as in step 12 of module M00087.
18) 3-Oxododecanoyl-CoA <=> (S)-3-Hydroxydodecanoyl-CoA. Reaction R04741 (HADH, EHHADH, HADHA), as in step 11 of module M00087.
19) (S)-3-Hydroxydodecanoyl-CoA <=> 2-trans-Dodecenoyl-CoA. Reaction R04170 (ECHS1, EHHADH, HADHA), as in step 10 of module M00087.
20) 2-trans-Dodecenoyl-CoA <=> Lauroyl-CoA. Lauroyl-CoA + NADP+ <=> 2-trans-Dodecenoyl-CoA + NADPH + H+ (R03856, EC 1.3.1.38). Catalysed by mitochondrial enoyl-[acyl-carrier protein] reductase / trans-2-enoyl-CoA reductase: MECR.
21) Lauroyl-CoA + Acetyl-CoA <=> 3-Oxotetradecanoyl-CoA. Reaction R03858 (ACAA2, HADHB, ACAA1), as in step 8 of module M00087.
22) 3-Oxotetradecanoyl-CoA <=> (S)-3-Hydroxytetradecanoyl-CoA. Reaction R04739 (HADH, EHHADH, HADHA), as in step 7 of module M00087.
23) (S)-3-Hydroxytetradecanoyl-CoA <=> trans-Tetradec-2-enoyl-CoA. Reaction R04740 (ECHS1, EHHADH, HADHA), as in step 6 of module M00087.
24) trans-Tetradec-2-enoyl-CoA <=> Tetradecanoyl-CoA. Tetradecanoyl-CoA + NADP+ <=> trans-Tetradec-2-enoyl-CoA + NADPH + H+ (R03989, EC 1.3.1.38). Catalysed by mitochondrial enoyl-[acyl-carrier protein] reductase / trans-2-enoyl-CoA reductase: MECR.
25) Tetradecanoyl-CoA + Acetyl-CoA <=> 3-Oxopalmitoyl-CoA. Reaction R03991 (ACAA2, HADHB, ACAA1), as in step 4 of module M00087.
26) 3-Oxopalmitoyl-CoA <=> (S)-3-Hydroxyhexadecanoyl-CoA. Reaction R04737 (HADH, EHHADH, HADHA), as in step 3 of module M00087.
27) (S)-3-Hydroxyhexadecanoyl-CoA <=> trans-Hexadec-2-enoyl-CoA. Reaction R04738 (ECHS1, EHHADH, HADHA), as in step 2 of module M00087.
28) trans-Hexadec-2-enoyl-CoA <=> Palmitoyl-CoA. Palmitoyl-CoA + NADP+ <=> trans-Hexadec-2-enoyl-CoA + NADPH + H+ (R01278, EC 1.3.1.38). Catalysed by mitochondrial enoyl-[acyl-carrier protein] reductase / trans-2-enoyl-CoA reductase: MECR.

Cholesterol biosynthesis, FPP => cholesterol (module M00101, complete in this genome)
1) trans,trans-Farnesyl diphosphate <=> Presqualene diphosphate. 2 trans,trans-Farnesyl diphosphate <=> Diphosphate + Presqualene diphosphate (R00702, EC 2.5.1.21). Catalysed by farnesyl-diphosphate farnesyltransferase: FDFT1 (106975818).
2) Presqualene diphosphate <=> Squalene. Presqualene diphosphate + NADPH + H+ <=> Diphosphate + Squalene + NADP+ (R02872, EC 2.5.1.21). Catalysed by farnesyl-diphosphate farnesyltransferase: FDFT1.
3) Squalene <=> (S)-2,3-Epoxysqualene. Squalene + Oxygen + [Reduced NADPH---hemoprotein reductase] <=> (S)-2,3-Epoxysqualene + [Oxidized NADPH---hemoprotein reductase] + H2O (R02874, EC 1.14.14.17). Catalysed by squalene monooxygenase: SQLE (106986573).
4) (S)-2,3-Epoxysqualene <=> Lanosterol (R03199, EC 5.4.99.7). Catalysed by lanosterol synthase: LSS (106987528).
5) Lanosterol <=> 4,4-Dimethyl-5alpha-cholesta-8,14,24-trien-3beta-ol. Lanosterol + 3 [Reduced NADPH---hemoprotein reductase] + 3 Oxygen <=> 4,4-Dimethyl-5alpha-cholesta-8,14,24-trien-3beta-ol + Formate + 3 [Oxidized NADPH---hemoprotein reductase] + 4 H2O (R05640, EC 1.14.14.154). Catalysed by sterol 14alpha-demethylase: 106969977.
6) 4,4-Dimethyl-5alpha-cholesta-8,14,24-trien-3beta-ol <=> 14-Demethyllanosterol. 14-Demethyllanosterol + NADP+ <=> 4,4-Dimethyl-5alpha-cholesta-8,14,24-trien-3beta-ol + NADPH + H+ (R05639, EC 1.3.1.70). Catalysed by Delta14-sterol reductase: TM7SF2 (106971150); Delta14-sterol reductase (lamin-B receptor): LBR (106968615).
7) 14-Demethyllanosterol <=> 4alpha-Methylzymosterol-4-carboxylate. 14-Demethyllanosterol + 6 Ferrocytochrome b5 + 3 Oxygen + 6 H+ <=> 4alpha-Methylzymosterol-4-carboxylate + 6 Ferricytochrome b5 + 4 H2O (R07509, EC 1.14.18.9). Catalysed by methylsterol monooxygenase: MSMO1 (106967462).
8) 4alpha-Methylzymosterol-4-carboxylate <=> 3-Keto-4-methylzymosterol. 4alpha-Methylzymosterol-4-carboxylate + NADP+ <=> 3-Keto-4-methylzymosterol + NADPH + H+ + CO2 (R07494, EC 1.1.1.170). Catalysed by sterol-4alpha-carboxylate 3-dehydrogenase (decarboxylating): NSDHL (106971243).
9) 3-Keto-4-methylzymosterol <=> 4alpha-Methylzymosterol. 3-Keto-4-methylzymosterol + NADPH + H+ <=> 4alpha-Methylzymosterol + NADP+ (R07495, EC 1.1.1.270). Catalysed by 17beta-estradiol 17-dehydrogenase / 3beta-hydroxysteroid 3-dehydrogenase: HSD17B7 (106986761).
10) 4alpha-Methylzymosterol <=> 4alpha-Carboxy-5alpha-cholesta-8,24-dien-3beta-ol. 4alpha-Methylzymosterol + 6 Ferrocytochrome b5 + 3 Oxygen + 6 H+ <=> 4alpha-Carboxy-5alpha-cholesta-8,24-dien-3beta-ol + 6 Ferricytochrome b5 + 4 H2O (R12403, EC 1.14.18.9). Catalysed by methylsterol monooxygenase: MSMO1.
11) 4alpha-Carboxy-5alpha-cholesta-8,24-dien-3beta-ol <=> Zymosterone. 4alpha-Carboxy-5alpha-cholesta-8,24-dien-3beta-ol + NADP+ <=> Zymosterone + NADPH + H+ + CO2 (R12404, EC 1.1.1.170). Catalysed by sterol-4alpha-carboxylate 3-dehydrogenase (decarboxylating): NSDHL.
12) Zymosterone <=> Zymosterol. Zymosterone + NADPH + H+ <=> Zymosterol + NADP+ (R12405, EC 1.1.1.270). Catalysed by 17beta-estradiol 17-dehydrogenase / 3beta-hydroxysteroid 3-dehydrogenase: HSD17B7.
13) Zymosterol <=> 5alpha-Cholest-8-en-3beta-ol. Zymosterol + NADPH + H+ <=> 5alpha-Cholest-8-en-3beta-ol + NADP+ (R07498, EC 1.3.1.72). Catalysed by Delta24-sterol reductase: DHCR24 (106975067).
14) 5alpha-Cholest-8-en-3beta-ol <=> Lathosterol. Lathosterol <=> 5alpha-Cholest-8-en-3beta-ol (R03353, EC 5.3.3.5). Catalysed by cholestenol Delta-isomerase: EBP (106989469).
15) Lathosterol <=> 7-Dehydrocholesterol. Lathosterol + 2 Ferrocytochrome b5 + Oxygen + 2 H+ <=> 7-Dehydrocholesterol + 2 Ferricytochrome b5 + 2 H2O (R07215, EC 1.14.19.20). Catalysed by Delta7-sterol 5-desaturase: SC5D (106976671).
16) 7-Dehydrocholesterol <=> Cholesterol. Cholesterol + NAD+ <=> 7-Dehydrocholesterol + NADH + H+ (R01451, EC 1.3.1.21). Catalysed by 7-dehydrocholesterol reductase: DHCR7 (106982857). Alternatively: Cholesterol + NADP+ <=> 7-Dehydrocholesterol + NADPH + H+ (R01456, EC 1.3.1.21). Catalysed by 7-dehydrocholesterol reductase: DHCR7.

N-glycan precursor biosynthesis (module M00055, complete in this genome)
1) Dolichyl phosphate <=> N-Acetyl-D-glucosaminyldiphosphodolichol. UDP-N-acetyl-alpha-D-glucosamine + Dolichyl phosphate <=> UMP + N-Acetyl-D-glucosaminyldiphosphodolichol (R05969, EC 2.7.8.15). Catalysed by UDP-N-acetylglucosamine--dolichyl-phosphate N-acetylglucosaminephosphotransferase: DPAGT1 (106983907).
2) N-Acetyl-D-glucosaminyldiphosphodolichol <=> N,N'-Chitobiosyldiphosphodolichol. UDP-N-acetyl-D-glucosamine + N-Acetyl-D-glucosaminyldiphosphodolichol <=> UDP + N,N'-Chitobiosyldiphosphodolichol (R05970, EC 2.4.1.141). Catalysed by beta-1,4-N-acetylglucosaminyltransferase: ALG13 (106985605); beta-1,4-N-acetylglucosaminyltransferase: ALG14 (106968085).
3) N,N'-Chitobiosyldiphosphodolichol <=> (GlcNAc)2 (Man)1 (PP-Dol)1. GDP-D-mannose + N,N'-Chitobiosyldiphosphodolichol <=> GDP + G00003 (R05972, EC 2.4.1.142). Catalysed by beta-1,4-mannosyltransferase: ALG1 (106978824).
4) (GlcNAc)2 (Man)1 (PP-Dol)1 <=> (GlcNAc)2 (Man)2 (PP-Dol)1. GDP-D-mannose + G00003 <=> GDP + G00004 (R05973, EC 2.4.1.132). Catalysed by alpha-1,3/alpha-1,6-mannosyltransferase: ALG2 (106972044).
5) (GlcNAc)2 (Man)2 (PP-Dol)1 <=> (GlcNAc)2 (Man)3 (PP-Dol)1. GDP-D-mannose + G00004 <=> GDP + G00005 (R06238, EC 2.4.1.257). Catalysed by alpha-1,3/alpha-1,6-mannosyltransferase: ALG2.
6) (GlcNAc)2 (Man)3 (PP-Dol)1 <=> (GlcNAc)2 (Man)4 (PP-Dol)1. G00005 + GDP-D-mannose <=> G10526 + GDP (R06127, EC 2.4.1.131). Catalysed by alpha-1,2-mannosyltransferase: ALG11 (106972659).
7) (GlcNAc)2 (Man)4 (PP-Dol)1 <=> (GlcNAc)2 (Man)5 (PP-Dol)1. G10526 + GDP-D-mannose <=> G00006 + GDP (R06128, EC 2.4.1.131). Catalysed by alpha-1,2-mannosyltransferase: ALG11.
8) (GlcNAc)2 (Man)5 (PP-Dol)1 <=> (GlcNAc)2 (Man)6 (PP-Dol)1. Dolichyl phosphate D-mannose + G00006 <=> Dolichyl phosphate + G10595 (R06258, EC 2.4.1.258). Catalysed by alpha-1,3-mannosyltransferase: ALG3 (106983810).
